Inositol phosphate metabolism in Escherichia coli APEC O78
Subsystem of Path2Models BMID000000142814, a genome-scale metabolic model of Escherichia coli APEC O78. It holds 5 reactions and 3 genes.
The model assigns no subsystems; reactions are grouped by the KEGG pathway of their KEGG reaction, so a group may be only a fragment of its pathway. Arrows are two-way because the pipeline did not curate directions.

1. D-glyceraldehyde-3-phosphate aldose-ketose-isomerase, EC 5.3.1.1
   glycerone phosphate <=> D-glyceraldehyde 3-phosphate  (intracellular)
   Genes: APECO78_00350

2. 1D-myo-Inositol 3-phosphate phosphohydrolase, EC 3.1.3.25
   H2O + 1D-myo-inositol 3-phosphate(2-) <=> myo-inositol + phosphate  (intracellular)
   Genes: APECO78_16395

3. 1D-myo-Inositol 4-phosphate phosphohydrolase, EC 3.1.3.25
   H2O + 1D-myo-inositol 4-phosphate(2-) <=> myo-inositol + phosphate  (intracellular)
   Genes: APECO78_16395

4. 1D-myo-Inositol 1-phosphate phosphohydrolase, EC 3.1.3.25
   H2O + 1D-myo-inositol 1-phosphate(2-) <=> myo-inositol + phosphate  (intracellular)
   Genes: APECO78_16395

5. myo-inositol-hexakisphosphate 4-phosphohydrolase, EC 3.1.3.26, 3.1.3.62
   H2O + 1D-myo-inositol hexakisphosphate <=> 1D-myo-inositol 1,2,3,5,6-pentakisphosphate(10-) + phosphate  (intracellular)
   Genes: APECO78_08890

Genes: APECO78_00350, APECO78_16395, APECO78_08890